Cardiolipin Biosynthesis CL(i-13:0/i-15:0/i-14:0/i-24:0) (SMP0058024, PW058949)

Organism: Homo sapiens
Category: Disease

Steps:
1. NADH + Dihydroxyacetone phosphate + Hydrogen Ion => NAD + Glycerol 3-phosphate; enzyme: Glycerol-3-phosphate dehydrogenase [NAD(+)], cytoplasmic (GPD1)
2. Isotridecanoyl-CoA + Glycerol 3-phosphate => Coenzyme A + LPA(i-13:0/0:0); enzyme: Glycerol-3-phosphate acyltransferase 1, mitochondrial (GPAM)
3. LPA(i-13:0/0:0) + Isopentadecanoyl-CoA => Coenzyme A + PA(i-13:0/i-15:0); enzyme: 1-acyl-sn-glycerol-3-phosphate acyltransferase epsilon (AGPAT5)
4. PA(i-13:0/i-15:0) + Cytidine triphosphate => CDP-DG(i-13:0/i-15:0) + Pyrophosphate; enzyme: Phosphatidate cytidylyltransferase 2 (CDS2); EC 2.7.7.41
5. CDP-DG(i-13:0/i-15:0) + Glycerol 3-phosphate => Cytidine monophosphate + PGP(i-13:0/i-15:0); enzyme: CDP-diacylglycerol--glycerol-3-phosphate 3-phosphatidyltransferase, mitochondrial (PGS1); EC 2.7.8.5
6. Water + PGP(i-13:0/i-15:0) => PG(i-13:0/i-15:0) + Phosphate; enzyme: Phosphatidylglycerophosphatase and protein-tyrosine phosphatase 1 (PTPMT1)
7. PG(i-13:0/i-15:0) + CDP-DG(i-14:0/i-24:0) => Cytidine monophosphate + CL(i-13:0/i-15:0/i-14:0/i-24:0); enzyme: Cardiolipin synthase (CRLS1)

Linked pathways:
Glycolysis via Dihydroxyacetone phosphate

Proteins:
Phosphatidate cytidylyltransferase 2 (CDS2, O95674); Cardiolipin synthase (CRLS1, Q9UJA2); CDP-diacylglycerol--glycerol-3-phosphate 3-phosphatidyltransferase, mitochondrial (PGS1, Q32NB8); Glycerol-3-phosphate acyltransferase 1, mitochondrial (GPAM, Q9HCL2); Glycerol-3-phosphate dehydrogenase [NAD(+)], cytoplasmic (GPD1, P21695); Phosphatidylglycerophosphatase and protein-tyrosine phosphatase 1 (PTPMT1, Q8WUK0); 1-acyl-sn-glycerol-3-phosphate acyltransferase epsilon (AGPAT5, Q9NUQ2)

Metabolites:
CDP-DG(i-13:0/i-15:0); CDP-DG(i-14:0/i-24:0); CL(i-13:0/i-15:0/i-14:0/i-24:0); Coenzyme A; Cytidine monophosphate; Cytidine triphosphate; Dihydroxyacetone phosphate; Glycerol 3-phosphate; Hydrogen Ion; Isopentadecanoyl-CoA; Isotridecanoyl-CoA; LPA(i-13:0/0:0); NAD; NADH; PA(i-13:0/i-15:0); PG(i-13:0/i-15:0); PGP(i-13:0/i-15:0); Phosphate; Pyrophosphate; Water

Summary:
Cardiolipin (CL) is an important component of the inner mitochondrial membrane where it constitutes about 20% of the total lipid composition. It is essential for the optimal function of numerous enzymes that are involved in mitochondrial energy metabolism. (Wikipedia) Cardiolipin biosynthesis occurs mainly in the mitochondria, but there also exists an alternative synthesis route for CDP-diacylglycerol that takes place in the endoplasmic reticulum. This second route may supplement this pathway. All membrane-localized enzymes are coloured dark green in the image. First, dihydroxyacetone phosphate (or glycerone phosphate) from glycolysis is used by the cytosolic enzyme glycerol-3-phosphate dehydrogenase [NAD(+)] to synthesize sn-glycerol 3-phosphate. Second, the mitochondrial outer membrane enzyme glycerol-3-phosphate acyltransferase esterifies an acyl-group to the sn-1 position of sn-glycerol 3-phosphate to form 1-acyl-sn-glycerol 3-phosphate (lysophosphatidic acid or LPA). Third, the enzyme 1-acyl-sn-glycerol-3-phosphate acyltransferase converts LPA into phosphatidic acid (PA or 1,2-diacyl-sn-glycerol 3-phosphate) by esterifying an acyl-group to the sn-2 position of the glycerol backbone. PA is then transferred to the inner mitochondrial membrane to continue cardiolipin synthesis. Fourth, magnesium-dependent phosphatidate cytidylyltransferase catalyzes the conversion of PA into CDP-diacylglycerol. Fifth, CDP-diacylglycerol--glycerol-3-phosphate 3-phosphatidyltransferase synthesizes phosphatidylglycerophosphate (PGP). Sixth, phosphatidylglycerophosphatase and protein-tyrosine phosphatase dephosphorylates PGP to form phosphatidylglycerol (PG). Last, cardiolipin synthase catalyzes the synthesis of cardiolipin by transferring a phosphatidyl group from a second CDP-diacylglycerol to PG. It requires a divalent metal cation cofactor. Newly synthesized cardiolipins undergo remodeling, a process carried out by the enzyme tafazzin. A mutated tafazzin gene disrupts this post-synthetic remodeling and causes Barth syndrome (BTHS), an X-linked human disease (PMID: 16973164). BTHS patients seem to lack acyl specificity and consequently, many potential cardiolipin species can exist (PMID: 16226238).

References:
PMID 16678169, PMID 21173190, PMID 22409430, PMID 18238778, PMID 16460752, PMID 24549054, PMID 7772607, PMID 14702039, PMID 17974005